pathway_annotated_M_model (cdalldorf/coralme): Murein Biosynthesis
Organism: an organism or community that the file does not name
12 reactions and 9 genes.
The model file names no subsystems; reactions are grouped by the subsystem or pathway that their identifiers have in BiGG, VMH, KEGG or MetaCyc, so a group may be only a fragment of its pathway.

1. Murein D,D-carboxypeptidase (murein5p3p) (periplasm), EC 3.4.16.4, 3.4.21.-
   H2O + Two linked disacharide pentapeptide and tripeptide murein units (uncrosslinked, middle of chain) -> D-Alanine + Two linked disacharide tetrapeptide and tripeptide murein units (uncrosslinked, middle of chain)  (periplasm)
   Genes: G_PA14_12100 [NCTC13359_01410] or G_PA14_24690 [NCTC13359_02486]
   MetaNetX MNXR143209

2. Murein polymerizing transglycosylase, EC 2.4.1.-, 2.4.1.129
   2 Undecaprenyl-diphospho-N-acetylmuramoyl-(N-acetylglucosamine)-L-ala-D-glu-meso-2,6-diaminopimeloyl-D-ala-D-ala [cytosol] -> 2 H+ [cytosol] + Two linked disacharide pentapeptide murein units (uncrosslinked, middle of chain) [periplasm] + 2 Undecaprenyl diphosphate [cytosol]
   Genes: (G_PA14_62200 [NCTC13359_05960] and G_PA14_57360 [NCTC13359_05509] and G_PA14_60390 [NCTC13359_05791]) or (G_PA14_66670 [NCTC13359_06345] and G_PA14_57360 [NCTC13359_05509] and G_PA14_60390 [NCTC13359_05791]) or (G_PA14_04950 [NCTC13359_00758] and G_PA14_57360 [NCTC13359_05509] and G_PA14_60390 [NCTC13359_05791])
   MetaNetX MNXR143249

3. Murein crosslinking transpeptidase 1A:(A2pm->D-ala) (periplasm), EC 2.4.1.-, 2.4.1.129
   Two linked disacharide pentapeptide murein units (uncrosslinked, middle of chain) -> D-Alanine + Two disacharide linked murein units, pentapeptide crosslinked tetrapeptide (A2pm->D-ala) (middle of chain)  (periplasm)
   Genes: G_PA14_12060 [NCTC13359_01406] or G_PA14_57425 [NCTC13359_05515] or G_PA14_62200 [NCTC13359_05960] or G_PA14_66670 [NCTC13359_06345]
   MetaNetX MNXR101426

4. Murein D,D-carboxypeptidase (murein5px4p) (periplasm), EC 3.4.16.4, 3.4.21.-
   H2O + Two disacharide linked murein units, pentapeptide crosslinked tetrapeptide (A2pm->D-ala) (middle of chain) -> D-Alanine + Two disacharide linked murein units, tetrapeptide corsslinked tetrapeptide (A2pm->D-ala) (middle of chain)  (periplasm)
   Genes: G_PA14_12100 [NCTC13359_01410] or G_PA14_24690 [NCTC13359_02486]
   MetaNetX MNXR143206

5. Murein L,D-carboxypeptidase (murein5px4p) (periplasm), EC 3.4.17.13
   H2O + Two disacharide linked murein units, pentapeptide crosslinked tetrapeptide (A2pm->D-ala) (middle of chain) -> D-Alanyl-D-alanine + Two disacharide linked murein units, tripeptide crosslinked tetrapeptide (A2pm->D-ala) (middle of chain)  (periplasm)
   MetaNetX MNXR143237

6. Murein crosslinking transpeptidase 1B:(A2pm->A2pm) (periplasm), EC 2.4.1.-, 2.4.1.129
   Two linked disacharide pentapeptide murein units (uncrosslinked, middle of chain) -> D-Alanyl-D-alanine + Two disacharide linked murein units, pentapeptide corsslinked tripeptide (A2pm->A2pm) (middle of chain)  (periplasm)
   Genes: G_PA14_62200 [NCTC13359_05960] or G_PA14_66670 [NCTC13359_06345]
   MetaNetX MNXR143204

7. Murein L,D-carboxypeptidase (murein5px3p) (periplasm), EC 3.4.17.13
   H2O + Two disacharide linked murein units, pentapeptide corsslinked tripeptide (A2pm->A2pm) (middle of chain) -> D-Alanyl-D-alanine + Two disacharide linked murein units, tripeptide crosslinked tripeptide (A2pm->A2pm) (middle of chain)  (periplasm)
   MetaNetX MNXR143241

8. Murein D,D-carboxypeptidase (murein5p5p) (periplasm), EC 3.4.16.4, 3.4.21.-
   H2O + Two linked disacharide pentapeptide murein units (uncrosslinked, middle of chain) -> D-Alanine + Two linked disacharide pentapeptide and tetrapeptide murein units (uncrosslinked, middle of chain)  (periplasm)
   Genes: G_PA14_12100 [NCTC13359_01410] or G_PA14_24690 [NCTC13359_02486]
   MetaNetX MNXR101431

9. Murein D,D-carboxypeptidase (murein5p4p) (periplasm), EC 3.4.16.4, 3.4.21.-
   H2O + Two linked disacharide pentapeptide and tetrapeptide murein units (uncrosslinked, middle of chain) -> D-Alanine + Two linked disacharide tetrapeptide murein units (uncrosslinked, middle of chain)  (periplasm)
   Genes: G_PA14_12100 [NCTC13359_01410] or G_PA14_24690 [NCTC13359_02486]
   MetaNetX MNXR143208

10. Murein polymerizing transglycosylase 2 (three linked units), EC 2.4.1.-, 2.4.1.129
   Two linked disacharide pentapeptide murein units (uncrosslinked, middle of chain) [periplasm] + Undecaprenyl-diphospho-N-acetylmuramoyl-(N-acetylglucosamine)-L-ala-D-glu-meso-2,6-diaminopimeloyl-D-ala-D-ala [cytosol] -> H+ [cytosol] + Three linked disacharide pentapeptide murein units (uncrosslinked, middle of chain) [periplasm] + Undecaprenyl diphosphate [cytosol]
   Genes: (G_PA14_62200 [NCTC13359_05960] and G_PA14_57360 [NCTC13359_05509] and G_PA14_60390 [NCTC13359_05791]) or (G_PA14_66670 [NCTC13359_06345] and G_PA14_57360 [NCTC13359_05509] and G_PA14_60390 [NCTC13359_05791]) or (G_PA14_04950 [NCTC13359_00758] and G_PA14_57360 [NCTC13359_05509] and G_PA14_60390 [NCTC13359_05791])
   MetaNetX MNXR143250

11. Murein crosslinking transpeptidase 1A:(A2pm->D-ala) (periplasm), EC 2.4.1.-, 2.4.1.129
   Three linked disacharide pentapeptide murein units (uncrosslinked, middle of chain) -> 2 D-Alanine + Three disacharide linked murein units (pentapeptide crosslinked tetrapeptide (A2pm->D-ala) tetrapeptide corsslinked tetrapeptide (A2pm->D-ala)) (middle of chain)  (periplasm)
   Genes: G_PA14_57425 [NCTC13359_05515] or G_PA14_66670 [NCTC13359_06345] or G_PA14_62200 [NCTC13359_05960]
   MetaNetX MNXR143205

12. Murein D,D-carboxypeptidase (murein5px4px4p) (periplasm), EC 3.4.16.4, 3.4.21.-
   H2O + Three disacharide linked murein units (pentapeptide crosslinked tetrapeptide (A2pm->D-ala) tetrapeptide corsslinked tetrapeptide (A2pm->D-ala)) (middle of chain) -> D-Alanine + Three disacharide linked murein units (tetrapeptide crosslinked tetrapeptide (A2pm->D-ala) & tetrapeptide corsslinked tetrapeptide (A2pm->D-ala)) (middle of chain)  (periplasm)
   Genes: G_PA14_12100 [NCTC13359_01410] or G_PA14_24690 [NCTC13359_02486]
   MetaNetX MNXR143207